AGORA2 Staphylococcus epidermidis NIH06004: Methane metabolism
Organism: Staphylococcus epidermidis NIH06004
3 reactions and 5 genes.

reaction | equation | compartment | EC | gene rule | PMID
D-arabino-3-Hexulose 6-phosphate formaldehyde-lyase | formaldehyde + D-ribulose 5-phosphate(2-) ⇌ D-arabino-6-Phospho-hex-3-ulose | cytosol | 4.1.2.43 | HMPREF1389_RS00260 or HMPREF1389_RS04700 | -
6-phospho-3-hexuloisomerase | D-arabino-6-Phospho-hex-3-ulose ⇌ D-Fructose 6-phosphate | cytosol | 5.3.1.27 | HMPREF1389_RS00255 or HMPREF1389_RS04705 | -
5,10-Methylenetetrahydromethanopterin: NADP+ Oxidoreductase | 5,10-Methylenetetrahydromethanopterin + NADP+ ⇌ 5,10-Methenyl-5,6,7,8-tetrahydromethanopterin + NADPH | cytosol | - | WP_002438089.1 | -

Genes: HMPREF1389_RS00255, HMPREF1389_RS04705, HMPREF1389_RS00260, HMPREF1389_RS04700, WP_002438089.1